One subsystem of bin.2 (chinnyy/Gapseq_sponge_MAGs), a genome-scale metabolic model of an organism or community that the file does not name: 3 reactions and 1 gene.
The model file names no subsystems; reactions are grouped by the subsystem or pathway that their identifiers have in BiGG, VMH, KEGG or MetaCyc, so a group may be only a fragment of its pathway.

- NAD + CoA + 3-Methyl-2-oxobutanoate => CO2 + NADH + Isobutyryl-CoA in the cytosol. 3-methyl-2-oxobutanoate:NAD+ oxidoreductase (CoA-mehtylpropanoylating) (EC 1.2.1.25), encoded by contig_16_481352_482224. KEGG R01210; MetaNetX MNXR102173.
- NAD + CoA + 4MOP => CO2 + NADH + Isovaleryl-CoA in the cytosol. 4-methyl-2-oxopentanoate:NAD+ oxidoreductase (CoA-mehtylpropanoylating) (EC 1.2.1.25), encoded by contig_16_481352_482224. KEGG R01651; MetaNetX MNXR102172.
- NAD + CoA + 3MOP => CO2 + NADH + 2-Methylbutyryl-CoA in the cytosol. (S)-3-methyl-2-oxopentanoate:NAD+ 2-oxidoreductase (CoA-methylbutanoylating) (EC 1.2.1.25), encoded by contig_16_481352_482224. MetaNetX MNXR102174.

Subsystem: L-valine degradation I